blankName (saracardoso/Metabolic_Models): Transport reactions (part 6 of 22)
Organism: Homo sapiens
4034 reactions and 586 genes.

791. MAR05692
   glycine [cytosol] + Na+ [extracellular] + tyrosine [extracellular] -> glycine [extracellular] + Na+ [cytosol] + tyrosine [cytosol]
   Genes: SLC7A6
   Evidence: PMID 14770309, 14770310
   MetaNetX MNXR105704

792. MAR05595
   glycine [extracellular] + leucine [cytosol] + Na+ [extracellular] -> glycine [cytosol] + leucine [extracellular] + Na+ [cytosol]
   Genes: SLC7A6 or SLC7A5
   Evidence: PMID 14770309, 14770310
   MetaNetX MNXR105622

793. MAR05722
   glycine [cytosol] + leucine [extracellular] + Na+ [extracellular] -> glycine [extracellular] + leucine [cytosol] + Na+ [cytosol]
   Genes: SLC7A6
   Evidence: PMID 14770309, 14770310
   MetaNetX MNXR105729

794. MAR05596
   glycine [extracellular] + Na+ [extracellular] + proline [cytosol] -> glycine [cytosol] + Na+ [cytosol] + proline [extracellular]
   Genes: SLC7A6 or SLC7A5
   Evidence: PMID 14770309, 14770310
   MetaNetX MNXR105623

795. MAR05737
   glycine [cytosol] + Na+ [extracellular] + proline [extracellular] -> glycine [extracellular] + Na+ [cytosol] + proline [cytosol]
   Genes: SLC7A6
   Evidence: PMID 14770309, 14770310
   MetaNetX MNXR105744

796. MAR05598
   glycine [extracellular] + Na+ [extracellular] + valine [cytosol] -> glycine [cytosol] + Na+ [cytosol] + valine [extracellular]
   Genes: SLC7A6 or SLC7A5
   Evidence: PMID 14770309, 14770310
   MetaNetX MNXR105625

797. MAR05767
   glycine [cytosol] + Na+ [extracellular] + valine [extracellular] -> glycine [extracellular] + Na+ [cytosol] + valine [cytosol]
   Genes: SLC7A6
   Evidence: PMID 14770309, 14770310
   MetaNetX MNXR105769

798. MAR05599
   glycine [extracellular] + Na+ [extracellular] + threonine [cytosol] -> glycine [cytosol] + Na+ [cytosol] + threonine [extracellular]
   Genes: SLC7A6 or SLC7A5
   Evidence: PMID 14770309, 14770310
   MetaNetX MNXR105626

799. MAR05782
   glycine [cytosol] + Na+ [extracellular] + threonine [extracellular] -> glycine [extracellular] + Na+ [cytosol] + threonine [cytosol]
   Genes: SLC7A6
   Evidence: PMID 14770309, 14770310
   MetaNetX MNXR105784

800. MAR05600
   glycine [extracellular] + homoserine [cytosol] + Na+ [extracellular] -> glycine [cytosol] + homoserine [extracellular] + Na+ [cytosol]
   Genes: SLC7A6 or SLC7A5
   Evidence: PMID 14770309, 14770310
   MetaNetX MNXR105627

801. MAR05797
   glycine [cytosol] + homoserine [extracellular] + Na+ [extracellular] -> glycine [extracellular] + homoserine [cytosol] + Na+ [cytosol]
   Genes: SLC7A6
   Evidence: PMID 14770309, 14770310
   MetaNetX MNXR105794

802. MAR05601
   glycine [extracellular] + isoleucine [cytosol] + Na+ [extracellular] -> glycine [cytosol] + isoleucine [extracellular] + Na+ [cytosol]
   Genes: SLC7A6 or SLC7A5
   Evidence: PMID 14770309, 14770310
   MetaNetX MNXR105628

803. MAR05812
   glycine [cytosol] + isoleucine [extracellular] + Na+ [extracellular] -> glycine [extracellular] + isoleucine [cytosol] + Na+ [cytosol]
   Genes: SLC7A6
   Evidence: PMID 14770309, 14770310
   MetaNetX MNXR105809

804. MAR05827
   glycine [extracellular] + lysine [cytosol] + Na+ [extracellular] -> glycine [cytosol] + lysine [extracellular] + Na+ [cytosol]
   Genes: SLC7A6
   Evidence: PMID 14770309, 14770310
   MetaNetX MNXR105824

805. MAR05907
   glycine [cytosol] + lysine [extracellular] -> glycine [extracellular] + lysine [cytosol]
   Genes: SLC7A9 and SLC7A6 and SLC3A1
   Evidence: PMID 14770309, 14770310
   MetaNetX MNXR105903

806. MAR05829
   glycine [extracellular] + Na+ [extracellular] + ornithine [cytosol] -> glycine [cytosol] + Na+ [cytosol] + ornithine [extracellular]
   Genes: SLC7A6
   Evidence: PMID 14770309, 14770310
   MetaNetX MNXR105826

807. MAR05939
   glycine [cytosol] + ornithine [extracellular] -> glycine [extracellular] + ornithine [cytosol]
   Genes: SLC7A9 and SLC7A6 and SLC3A1
   Evidence: PMID 14770309, 14770310
   MetaNetX MNXR105935

808. MAR05830
   glycine [extracellular] + histidine [cytosol] + Na+ [extracellular] -> glycine [cytosol] + histidine [extracellular] + Na+ [cytosol]
   Genes: SLC7A6
   Evidence: PMID 14770309, 14770310
   MetaNetX MNXR105827

809. MAR07737
   ATP [cytosol] + 3 glycine [cytosol] + H2O [cytosol] -> ADP [cytosol] + 3 glycine [extracellular] + H+ [cytosol] + Pi [cytosol]
   Genes: SLC32A1
   MetaNetX MNXR100366 Closed in the default model.

810. MAR06371
   glycine [extracellular] + H+ [extracellular] -> glycine [cytosol] + H+ [cytosol]
   Genes: SLC36A1 or SLC36A4 or SLC36A3 or SLC36A2
   Evidence: PMID 12748860
   Rhea 28901, 28899; MetaNetX MNXR100368

811. MAR05124
   glycine [cytosol] <-> glycine [mitochondria]
   Genes: SLC25A38
   Evidence: PMID 27476175
   MetaNetX MNXR100371

812. MAR03848
   glycine [cytosol] <-> glycine [peroxisome]
   MetaNetX MNXR100371

813. Transport of Glycine   via Proton Symport, Reversible, Lysosomal, EC 2.7.1.31
   glycine [lysosome] + H+ [lysosome] <-> glycine [cytosol] + H+ [cytosol]
   Genes: SLC36A1
   Evidence: PMID 11390972, 11959859
   Rhea 28902, 28899; MetaNetX MNXR100368

814. Secretion of Glycine  via Secretory Vesicle (ATP Driven)
   ATP [cytosol] + glycine [cytosol] + H2O [cytosol] -> ADP [cytosol] + glycine [extracellular] + H+ [cytosol] + Pi [cytosol]
   Genes: SLC32A1
   Evidence: PMID 12750892, 15383652
   MetaNetX MNXR100366 Closed in the default model.

815. MAR07644
   D-alanine [cytosol] + glycine [extracellular] -> D-alanine [extracellular] + glycine [cytosol]
   Genes: SLC7A10 and SLC3A2
   MetaNetX MNXR95686 Closed in the default model.

816. MAR07645
   D-alanine [extracellular] + H+ [extracellular] -> D-alanine [cytosol] + H+ [cytosol]
   Genes: SLC36A1
   Rhea 28905, 28903; MetaNetX MNXR97135

817. MAR07643
   D-alanine [cytosol] + glutamine [extracellular] -> D-alanine [extracellular] + glutamine [cytosol]
   Genes: SLC7A10 and SLC3A2
   MetaNetX MNXR95685 Closed in the default model.

818. MAR09190
   D-alanine [extracellular] -> D-alanine [cytosol]
   Genes: SLC7A10 and SLC3A2 Closed in the default model.

819. MAR07646
   D-alanine [cytosol] -> D-alanine [peroxisome]
   Genes: SLC36A1
   MetaNetX MNXR95702

820. MAR05724
   glutamine [cytosol] + leucine [extracellular] + Na+ [extracellular] -> glutamine [extracellular] + leucine [cytosol] + Na+ [cytosol]
   Genes: SLC7A6
   Evidence: PMID 14770309, 14770310
   MetaNetX MNXR105731

821. MAR05625
   glutamine [extracellular] + leucine [cytosol] + Na+ [extracellular] -> glutamine [cytosol] + leucine [extracellular] + Na+ [cytosol]
   Genes: SLC7A6 or SLC7A5
   Evidence: PMID 14770309, 14770310
   MetaNetX MNXR105644

822. MAR05739
   glutamine [cytosol] + Na+ [extracellular] + proline [extracellular] -> glutamine [extracellular] + Na+ [cytosol] + proline [cytosol]
   Genes: SLC7A6
   Evidence: PMID 14770309, 14770310
   MetaNetX MNXR105746

823. MAR05626
   glutamine [extracellular] + Na+ [extracellular] + proline [cytosol] -> glutamine [cytosol] + Na+ [cytosol] + proline [extracellular]
   Genes: SLC7A6 or SLC7A5
   Evidence: PMID 14770309, 14770310
   MetaNetX MNXR105645

824. MAR05769
   glutamine [cytosol] + Na+ [extracellular] + valine [extracellular] -> glutamine [extracellular] + Na+ [cytosol] + valine [cytosol]
   Genes: SLC7A6
   Evidence: PMID 14770309, 14770310
   MetaNetX MNXR105771

825. MAR05628
   glutamine [extracellular] + Na+ [extracellular] + valine [cytosol] -> glutamine [cytosol] + Na+ [cytosol] + valine [extracellular]
   Genes: SLC7A6 or SLC7A5
   Evidence: PMID 14770309, 14770310
   MetaNetX MNXR105646

826. MAR05784
   glutamine [cytosol] + Na+ [extracellular] + threonine [extracellular] -> glutamine [extracellular] + Na+ [cytosol] + threonine [cytosol]
   Genes: SLC7A6 or SLC1A5
   Evidence: PMID 14770309, 14770310
   MetaNetX MNXR104839

827. MAR05629
   glutamine [extracellular] + Na+ [extracellular] + threonine [cytosol] -> glutamine [cytosol] + Na+ [cytosol] + threonine [extracellular]
   Genes: SLC7A6 or SLC1A5
   Evidence: PMID 14770309, 14770310
   MetaNetX MNXR100255

828. MAR05799
   glutamine [cytosol] + homoserine [extracellular] + Na+ [extracellular] -> glutamine [extracellular] + homoserine [cytosol] + Na+ [cytosol]
   Genes: SLC7A6
   Evidence: PMID 14770309, 14770310
   MetaNetX MNXR105796

829. MAR05630
   glutamine [extracellular] + homoserine [cytosol] + Na+ [extracellular] -> glutamine [cytosol] + homoserine [extracellular] + Na+ [cytosol]
   Genes: SLC7A6 or SLC7A5
   Evidence: PMID 14770309, 14770310
   MetaNetX MNXR105647

830. MAR05814
   glutamine [cytosol] + isoleucine [extracellular] + Na+ [extracellular] -> glutamine [extracellular] + isoleucine [cytosol] + Na+ [cytosol]
   Genes: SLC7A6
   Evidence: PMID 14770309, 14770310
   MetaNetX MNXR105811

831. MAR05631
   glutamine [extracellular] + isoleucine [cytosol] + Na+ [extracellular] -> glutamine [cytosol] + isoleucine [extracellular] + Na+ [cytosol]
   Genes: SLC7A6 or SLC7A5
   Evidence: PMID 14770309, 14770310
   MetaNetX MNXR105648

832. MAR05909
   glutamine [cytosol] + lysine [extracellular] -> glutamine [extracellular] + lysine [cytosol]
   Genes: SLC7A9 and SLC7A6 and SLC3A1
   Evidence: PMID 14770309, 14770310
   MetaNetX MNXR105905

833. MAR05837
   glutamine [extracellular] + lysine [cytosol] + Na+ [extracellular] -> glutamine [cytosol] + lysine [extracellular] + Na+ [cytosol]
   Genes: SLC7A6
   Evidence: PMID 14770309, 14770310
   MetaNetX MNXR105834

834. MAR05941
   glutamine [cytosol] + ornithine [extracellular] -> glutamine [extracellular] + ornithine [cytosol]
   Genes: SLC7A9 and SLC7A6 and SLC3A1
   Evidence: PMID 14770309, 14770310
   MetaNetX MNXR105936

835. MAR05839
   glutamine [extracellular] + Na+ [extracellular] + ornithine [cytosol] -> glutamine [cytosol] + Na+ [cytosol] + ornithine [extracellular]
   Genes: SLC7A6
   Evidence: PMID 14770309, 14770310
   MetaNetX MNXR105836

836. MAR05957
   glutamine [cytosol] + histidine [extracellular] -> glutamine [extracellular] + histidine [cytosol]
   Genes: SLC7A9 and SLC7A6 and SLC3A1
   Evidence: PMID 14770309, 14770310
   MetaNetX MNXR105951

837. MAR05840
   glutamine [extracellular] + histidine [cytosol] + Na+ [extracellular] -> glutamine [cytosol] + histidine [extracellular] + Na+ [cytosol]
   Genes: SLC7A6
   Evidence: PMID 14770309, 14770310
   MetaNetX MNXR105837

838. MAR05101
   glutamine [cytosol] + H+ [inner mitochondria] -> glutamine [mitochondria] + H+ [mitochondria]
   Evidence: PMID 11004451, 2015813
   MetaNetX MNXR100259 Closed in the default model.

839. MAR05102
   glutamine [mitochondria] + H+ [inner mitochondria] -> glutamine [cytosol] + H+ [mitochondria]
   MetaNetX MNXR100259 Closed in the default model.

840. L-Glutamine Transport via Electroneutral Transporter
   glutamine [cytosol] -> glutamine [mitochondria]
   MetaNetX MNXR100259

841. MAR05958
   histidine [extracellular] + serine [cytosol] -> histidine [cytosol] + serine [extracellular]
   Genes: SLC7A9 and SLC7A6 and SLC3A1
   Evidence: PMID 14770309, 14770310
   MetaNetX MNXR105952

842. MAR05845
   histidine [cytosol] + Na+ [extracellular] + serine [extracellular] -> histidine [extracellular] + Na+ [cytosol] + serine [cytosol]
   Genes: SLC7A6
   Evidence: PMID 14770309, 14770310
   MetaNetX MNXR105841

843. MAR05959
   histidine [extracellular] + methionine [cytosol] -> histidine [cytosol] + methionine [extracellular]
   Genes: SLC7A9 and SLC7A6 and SLC3A1
   Evidence: PMID 14770309, 14770310
   MetaNetX MNXR105953

844. MAR05850
   histidine [cytosol] + methionine [extracellular] + Na+ [extracellular] -> histidine [extracellular] + methionine [cytosol] + Na+ [cytosol]
   Genes: SLC7A6
   Evidence: PMID 14770309, 14770310
   MetaNetX MNXR105846

845. MAR05960
   histidine [extracellular] + tryptophan [cytosol] -> histidine [cytosol] + tryptophan [extracellular]
   Genes: SLC7A9 and SLC7A6 and SLC3A1
   Evidence: PMID 14770309, 14770310
   MetaNetX MNXR105954

846. MAR05855
   histidine [cytosol] + Na+ [extracellular] + tryptophan [extracellular] -> histidine [extracellular] + Na+ [cytosol] + tryptophan [cytosol]
   Genes: SLC7A6
   Evidence: PMID 14770309, 14770310
   MetaNetX MNXR105851

847. MAR05961
   histidine [extracellular] + phenylalanine [cytosol] -> histidine [cytosol] + phenylalanine [extracellular]
   Genes: SLC7A9 and SLC7A6 and SLC3A1
   Evidence: PMID 14770309, 14770310
   MetaNetX MNXR105955

848. MAR05860
   histidine [cytosol] + Na+ [extracellular] + phenylalanine [extracellular] -> histidine [extracellular] + Na+ [cytosol] + phenylalanine [cytosol]
   Genes: SLC7A6
   Evidence: PMID 14770309, 14770310
   MetaNetX MNXR105856

849. MAR05962
   histidine [extracellular] + tyrosine [cytosol] -> histidine [cytosol] + tyrosine [extracellular]
   Genes: SLC7A9 and SLC7A6 and SLC3A1
   Evidence: PMID 14770309, 14770310
   MetaNetX MNXR105956

850. MAR05865
   histidine [cytosol] + Na+ [extracellular] + tyrosine [extracellular] -> histidine [extracellular] + Na+ [cytosol] + tyrosine [cytosol]
   Genes: SLC7A6
   Evidence: PMID 14770309, 14770310
   MetaNetX MNXR105861

851. MAR05964
   histidine [extracellular] + leucine [cytosol] -> histidine [cytosol] + leucine [extracellular]
   Genes: SLC7A9 and SLC7A6 and SLC3A1
   Evidence: PMID 14770309, 14770310
   MetaNetX MNXR105958

852. MAR05875
   histidine [cytosol] + leucine [extracellular] + Na+ [extracellular] -> histidine [extracellular] + leucine [cytosol] + Na+ [cytosol]
   Genes: SLC7A6
   Evidence: PMID 14770309, 14770310
   MetaNetX MNXR105871

853. MAR05965
   histidine [extracellular] + proline [cytosol] -> histidine [cytosol] + proline [extracellular]
   Genes: SLC7A9 and SLC7A6 and SLC3A1
   Evidence: PMID 14770309, 14770310
   MetaNetX MNXR105959

854. MAR05880
   histidine [cytosol] + Na+ [extracellular] + proline [extracellular] -> histidine [extracellular] + Na+ [cytosol] + proline [cytosol]
   Genes: SLC7A6
   Evidence: PMID 14770309, 14770310
   MetaNetX MNXR105876

855. MAR05967
   histidine [extracellular] + valine [cytosol] -> histidine [cytosol] + valine [extracellular]
   Genes: SLC7A9 and SLC7A6 and SLC3A1
   Evidence: PMID 14770309, 14770310
   MetaNetX MNXR105961

856. MAR05890
   histidine [cytosol] + Na+ [extracellular] + valine [extracellular] -> histidine [extracellular] + Na+ [cytosol] + valine [cytosol]
   Genes: SLC7A6
   Evidence: PMID 14770309, 14770310
   MetaNetX MNXR105886

857. MAR05968
   histidine [extracellular] + threonine [cytosol] -> histidine [cytosol] + threonine [extracellular]
   Genes: SLC7A9 and SLC7A6 and SLC3A1
   Evidence: PMID 14770309, 14770310
   MetaNetX MNXR105962

858. MAR05895
   histidine [cytosol] + Na+ [extracellular] + threonine [extracellular] -> histidine [extracellular] + Na+ [cytosol] + threonine [cytosol]
   Genes: SLC7A6
   Evidence: PMID 14770309, 14770310
   MetaNetX MNXR105891

859. MAR05969
   histidine [extracellular] + homoserine [cytosol] -> histidine [cytosol] + homoserine [extracellular]
   Genes: SLC7A9 and SLC7A6 and SLC3A1
   Evidence: PMID 14770309, 14770310
   MetaNetX MNXR105963

860. MAR05900
   histidine [cytosol] + homoserine [extracellular] + Na+ [extracellular] -> histidine [extracellular] + homoserine [cytosol] + Na+ [cytosol]
   Genes: SLC7A6
   Evidence: PMID 14770309, 14770310
   MetaNetX MNXR105896

861. MAR05970
   histidine [extracellular] + isoleucine [cytosol] -> histidine [cytosol] + isoleucine [extracellular]
   Genes: SLC7A9 and SLC7A6 and SLC3A1
   Evidence: PMID 14770309, 14770310
   MetaNetX MNXR105964

862. MAR05905
   histidine [cytosol] + isoleucine [extracellular] + Na+ [extracellular] -> histidine [extracellular] + isoleucine [cytosol] + Na+ [cytosol]
   Genes: SLC7A6
   Evidence: PMID 14770309, 14770310
   MetaNetX MNXR105901

863. MAR06384
   H+ [cytosol] + histidine [extracellular] + Na+ [extracellular] -> H+ [extracellular] + histidine [cytosol] + Na+ [cytosol]
   Genes: SLC38A5 or SLC38A2 or SLC6A14
   Evidence: PMID 12845534
   MetaNetX MNXR100646 Closed in the default model.

864. MAR06303
   H+ [cytosol] + histidine [cytosol] + lysine [mitochondria] -> H+ [mitochondria] + histidine [mitochondria] + lysine [cytosol]
   Genes: SLC25A2
   Evidence: PMID 14598172
   MetaNetX MNXR106277 Closed in the default model.

865. MAR06304
   histidine [mitochondria] + lysine [cytosol] + H+ [inner mitochondria] -> H+ [mitochondria] + histidine [cytosol] + lysine [mitochondria]
   Genes: SLC25A2
   Evidence: PMID 14598172
   MetaNetX MNXR106285 Closed in the default model.

866. MAR06313
   H+ [cytosol] + histidine [cytosol] + ornithine [mitochondria] -> H+ [mitochondria] + histidine [mitochondria] + ornithine [cytosol]
   Genes: SLC25A15 or SLC25A2
   Evidence: PMID 14598172
   MetaNetX MNXR106284 Closed in the default model.

867. MAR06314
   histidine [mitochondria] + ornithine [cytosol] + H+ [inner mitochondria] -> H+ [mitochondria] + histidine [cytosol] + ornithine [mitochondria]
   Genes: SLC25A15 or SLC25A2
   Evidence: PMID 14598172
   MetaNetX MNXR106287 Closed in the default model.

868. MAR06316
   citrulline [mitochondria] + histidine [cytosol] + H+ [inner mitochondria] -> citrulline [cytosol] + H+ [mitochondria] + histidine [mitochondria]
   Genes: SLC25A2
   Evidence: PMID 14598172
   MetaNetX MNXR106291 Closed in the default model.

869. MAR06305
   citrulline [cytosol] + H+ [cytosol] + lysine [mitochondria] -> citrulline [mitochondria] + H+ [mitochondria] + lysine [cytosol]
   Genes: SLC25A2
   Evidence: PMID 14598172
   MetaNetX MNXR106278 Closed in the default model.

870. MAR06306
   citrulline [mitochondria] + lysine [cytosol] + H+ [inner mitochondria] -> citrulline [cytosol] + H+ [mitochondria] + lysine [mitochondria]
   Genes: SLC25A2
   Evidence: PMID 14598172
   MetaNetX MNXR106289 Closed in the default model.

871. MAR06315
   citrulline [cytosol] + histidine [mitochondria] + H+ [inner mitochondria] -> citrulline [mitochondria] + H+ [mitochondria] + histidine [cytosol]
   Genes: SLC25A2
   Evidence: PMID 14598172
   MetaNetX MNXR106288 Closed in the default model.

872. MAR06317
   citrulline [mitochondria] + ornithine [cytosol] + H+ [inner mitochondria] -> citrulline [cytosol] + H+ [mitochondria] + ornithine [mitochondria]
   Genes: SLC25A15 or SLC25A2
   Evidence: PMID 14598172 Closed in the default model.

873. MAR06318
   citrulline [cytosol] + H+ [cytosol] + ornithine [mitochondria] -> citrulline [mitochondria] + H+ [mitochondria] + ornithine [cytosol]
   Genes: SLC25A15 or SLC25A2
   Evidence: PMID 14598172 Closed in the default model.

874. MAR06327
   citrulline [mitochondria] + H+ [inner mitochondria] -> citrulline [cytosol] + H+ [mitochondria]
   Genes: SLC25A15 or SLC25A2
   Evidence: PMID 14598172, 8132483
   MetaNetX MNXR96735 Closed in the default model.

875. Amino Acid-Polyamine-Organocation (Apc) Tcdb:2.A.3.8.15
   citrulline [cytosol] + ornithine [extracellular] -> citrulline [extracellular] + ornithine [cytosol]
   Genes: SLC7A9
   Evidence: PMID 14770309, 14770310
   MetaNetX MNXR105405 Closed in the default model.

876. MAR05579
   lysine [cytosol] + ornithine [extracellular] <-> lysine [extracellular] + ornithine [cytosol]
   Genes: SLC7A6 or SLC7A5
   Evidence: PMID 14770309, 14770310
   MetaNetX MNXR105607

877. MAR05071
   lysine [extracellular] -> lysine [cytosol]
   Genes: SLC7A2 or SLC38A4 or SLC7A1 or SLC7A3
   Evidence: PMID 17466261, 7718542, 10049700, 10072483, 10391915, 10574970, 11004451, 11311135, 11389679, 11557028, 11564694, 11742812, 11827462, 12117417, 12824232, 14574404, 14770310, 7690540, 9751058, 9759917, 12883891, 16288981, 1904693, 4424190, 6432599, 9868191, 15465786, 16082501
   MetaNetX MNXR101269 Closed in the default model.

878. MAR05842
   lysine [cytosol] + Na+ [extracellular] + serine [extracellular] -> lysine [extracellular] + Na+ [cytosol] + serine [cytosol]
   Genes: SLC7A6 or SLC3A1 or SLC7A7
   Evidence: PMID 14770309, 14770310
   MetaNetX MNXR104345 Closed in the default model.

879. MAR05910
   lysine [extracellular] + serine [cytosol] -> lysine [cytosol] + serine [extracellular]
   Genes: SLC7A9 and SLC7A6 and SLC3A1
   Evidence: PMID 14770309, 14770310
   MetaNetX MNXR105906

880. MAR05847
   lysine [cytosol] + methionine [extracellular] + Na+ [extracellular] -> lysine [extracellular] + methionine [cytosol] + Na+ [cytosol]
   Genes: SLC7A6
   Evidence: PMID 14770309, 14770310
   MetaNetX MNXR105843

881. MAR05911
   lysine [extracellular] + methionine [cytosol] -> lysine [cytosol] + methionine [extracellular]
   Genes: SLC7A9 and SLC7A6 and SLC3A1
   Evidence: PMID 14770309, 14770310
   MetaNetX MNXR105907

882. MAR05852
   lysine [cytosol] + Na+ [extracellular] + tryptophan [extracellular] -> lysine [extracellular] + Na+ [cytosol] + tryptophan [cytosol]
   Genes: SLC7A6
   Evidence: PMID 14770309, 14770310
   MetaNetX MNXR105848

883. MAR05912
   lysine [extracellular] + tryptophan [cytosol] -> lysine [cytosol] + tryptophan [extracellular]
   Genes: SLC7A9 and SLC7A6 and SLC3A1
   Evidence: PMID 14770309, 14770310
   MetaNetX MNXR105908

884. MAR05857
   lysine [cytosol] + Na+ [extracellular] + phenylalanine [extracellular] -> lysine [extracellular] + Na+ [cytosol] + phenylalanine [cytosol]
   Genes: SLC7A6
   Evidence: PMID 14770309, 14770310
   MetaNetX MNXR105853

885. MAR05913
   lysine [extracellular] + phenylalanine [cytosol] -> lysine [cytosol] + phenylalanine [extracellular]
   Genes: SLC7A9 and SLC7A6 and SLC3A1
   Evidence: PMID 14770309, 14770310
   MetaNetX MNXR105909

886. MAR05862
   lysine [cytosol] + Na+ [extracellular] + tyrosine [extracellular] -> lysine [extracellular] + Na+ [cytosol] + tyrosine [cytosol]
   Genes: SLC7A6
   Evidence: PMID 14770309, 14770310
   MetaNetX MNXR105858

887. MAR05914
   lysine [extracellular] + tyrosine [cytosol] -> lysine [cytosol] + tyrosine [extracellular]
   Genes: SLC7A9 and SLC7A6 and SLC3A1
   Evidence: PMID 14770309, 14770310
   MetaNetX MNXR105910

888. MAR05872
   leucine [extracellular] + lysine [cytosol] + Na+ [extracellular] -> leucine [cytosol] + lysine [extracellular] + Na+ [cytosol]
   Genes: SLC7A6
   Evidence: PMID 14770309, 14770310
   MetaNetX MNXR105868

889. MAR05085
   leucine [cytosol] -> leucine [extracellular]
   Genes: (SLC7A8 and SLC3A2) or SLC7A2 or SLC7A5 or SLC36A1 or SLC7A1 or SLC43A1 or SLC7A7 or SLC7A3 or SLC43A2
   Evidence: PMID 12930836, 16288981, 911815, 10049700, 10574970, 11389679, 11557028, 11564694, 12824232, 14574404
   MetaNetX MNXR101057 Closed in the default model.

890. MAR05315
   leucine [extracellular] + Na+ [extracellular] -> leucine [cytosol] + Na+ [cytosol]
   Genes: SLC7A2 or SLC6A15 or SLC38A1 or SLC38A2 or SLC38A4 or SLC7A1 or SLC7A3 or SLC3A2 or SLC6A19 or SLC6A14
   Evidence: PMID 12930836, 17322374
   MetaNetX MNXR101056 Closed in the default model.

891. MAR05505
   leucine [cytosol] + serine [extracellular] <-> leucine [extracellular] + serine [cytosol]
   Genes: SLC7A5
   Evidence: PMID 14770309, 14770310
   MetaNetX MNXR105544

892. MAR05516
   leucine [cytosol] + methionine [extracellular] <-> leucine [extracellular] + methionine [cytosol]
   Genes: SLC7A5 and SLC3A2
   Evidence: PMID 14770309, 14770310
   MetaNetX MNXR101477

893. MAR05526
   leucine [cytosol] + tryptophan [extracellular] <-> leucine [extracellular] + tryptophan [cytosol]
   Genes: SLC7A5
   Evidence: PMID 14770309, 14770310
   MetaNetX MNXR105564

894. MAR05543
   leucine [cytosol] + tyrosine [extracellular] <-> leucine [extracellular] + tyrosine [cytosol]
   Genes: SLC7A5
   Evidence: PMID 14770309, 14770310
   MetaNetX MNXR105574

895. MAR05557
   leucine [cytosol] + proline [extracellular] <-> leucine [extracellular] + proline [cytosol]
   Genes: SLC7A5
   Evidence: PMID 14770309, 14770310
   MetaNetX MNXR105588

896. MAR05559
   leucine [cytosol] + valine [extracellular] <-> leucine [extracellular] + valine [cytosol]
   Genes: SLC7A5
   Evidence: PMID 14770309, 14770310
   MetaNetX MNXR105184

897. MAR05560
   leucine [cytosol] + threonine [extracellular] <-> leucine [extracellular] + threonine [cytosol]
   Genes: SLC7A5
   Evidence: PMID 14770309, 14770310
   MetaNetX MNXR105590

898. MAR05561
   homoserine [cytosol] + leucine [extracellular] <-> homoserine [extracellular] + leucine [cytosol]
   Genes: SLC7A5
   Evidence: PMID 14770309, 14770310
   MetaNetX MNXR105591

899. MAR05441
   homoserine [cytosol] <-> homoserine [extracellular]
   Genes: SLC43A1
   Evidence: PMID 12930836, 16288981, 911815, 10049700, 10574970, 11389679, 11557028, 11564694, 12824232, 14574404
   MetaNetX MNXR100678

900. MAR05510
   homoserine [cytosol] + serine [extracellular] <-> homoserine [extracellular] + serine [cytosol]
   Genes: SLC7A5
   Evidence: PMID 14770309, 14770310
   MetaNetX MNXR105549

901. MAR05521
   homoserine [cytosol] + methionine [extracellular] <-> homoserine [extracellular] + methionine [cytosol]
   Genes: SLC7A5
   Evidence: PMID 14770309, 14770310
   MetaNetX MNXR105559

902. MAR05548
   homoserine [cytosol] + tyrosine [extracellular] <-> homoserine [extracellular] + tyrosine [cytosol]
   Genes: SLC7A5
   Evidence: PMID 14770309, 14770310
   MetaNetX MNXR105579

903. MAR05566
   homoserine [cytosol] + proline [extracellular] <-> homoserine [extracellular] + proline [cytosol]
   Genes: SLC7A5
   Evidence: PMID 14770309, 14770310
   MetaNetX MNXR105595

904. MAR05573
   homoserine [cytosol] + valine [extracellular] <-> homoserine [extracellular] + valine [cytosol]
   Genes: SLC7A5
   Evidence: PMID 14770309, 14770310
   MetaNetX MNXR105602

905. MAR05575
   homoserine [cytosol] + threonine [extracellular] <-> homoserine [extracellular] + threonine [cytosol]
   Genes: SLC7A5
   Evidence: PMID 14770309, 14770310
   MetaNetX MNXR105604

906. MAR05577
   homoserine [cytosol] + isoleucine [extracellular] <-> homoserine [extracellular] + isoleucine [cytosol]
   Genes: SLC7A5
   Evidence: PMID 14770309, 14770310
   MetaNetX MNXR105606

907. MAR05800
   homoserine [extracellular] + Na+ [extracellular] + serine [cytosol] -> homoserine [cytosol] + Na+ [cytosol] + serine [extracellular]
   Genes: SLC7A6
   Evidence: PMID 14770309, 14770310
   MetaNetX MNXR105797

908. MAR05531
   homoserine [cytosol] + tryptophan [extracellular] -> homoserine [extracellular] + tryptophan [cytosol]
   Genes: SLC7A5 or ABCA1
   Evidence: PMID 14770309, 14770310
   MetaNetX MNXR105569 Closed in the default model.

909. MAR05801
   homoserine [extracellular] + methionine [cytosol] + Na+ [extracellular] -> homoserine [cytosol] + methionine [extracellular] + Na+ [cytosol]
   Genes: SLC7A6
   Evidence: PMID 14770309, 14770310
   MetaNetX MNXR105798

910. MAR05540
   homoserine [cytosol] + phenylalanine [extracellular] -> homoserine [extracellular] + phenylalanine [cytosol]
   Genes: SLC7A5 or ABCA1
   Evidence: PMID 14770309, 14770310
   MetaNetX MNXR105572 Closed in the default model.

911. MAR05802
   homoserine [extracellular] + Na+ [extracellular] + tryptophan [cytosol] -> homoserine [cytosol] + Na+ [cytosol] + tryptophan [extracellular]
   Genes: SLC7A6
   Evidence: PMID 14770309, 14770310
   MetaNetX MNXR105799

912. MAR05645
   homoserine [cytosol] + Na+ [extracellular] + serine [extracellular] -> homoserine [extracellular] + Na+ [cytosol] + serine [cytosol]
   Genes: SLC7A6 or SLC7A5
   Evidence: PMID 14770309, 14770310
   MetaNetX MNXR105657

913. MAR05803
   homoserine [extracellular] + Na+ [extracellular] + phenylalanine [cytosol] -> homoserine [cytosol] + Na+ [cytosol] + phenylalanine [extracellular]
   Genes: SLC7A6
   Evidence: PMID 14770309, 14770310
   MetaNetX MNXR105800

914. MAR05660
   homoserine [cytosol] + methionine [extracellular] + Na+ [extracellular] -> homoserine [extracellular] + methionine [cytosol] + Na+ [cytosol]
   Genes: SLC7A6 or SLC7A5
   Evidence: PMID 14770309, 14770310
   MetaNetX MNXR105672

915. MAR05804
   homoserine [extracellular] + Na+ [extracellular] + tyrosine [cytosol] -> homoserine [cytosol] + Na+ [cytosol] + tyrosine [extracellular]
   Genes: SLC7A6
   Evidence: PMID 14770309, 14770310
   MetaNetX MNXR105801

916. MAR05675
   homoserine [cytosol] + Na+ [extracellular] + tryptophan [extracellular] -> homoserine [extracellular] + Na+ [cytosol] + tryptophan [cytosol]
   Genes: SLC7A6 or SLC7A5
   Evidence: PMID 14770309, 14770310
   MetaNetX MNXR105687

917. MAR05806
   homoserine [extracellular] + leucine [cytosol] + Na+ [extracellular] -> homoserine [cytosol] + leucine [extracellular] + Na+ [cytosol]
   Genes: SLC7A6
   Evidence: PMID 14770309, 14770310
   MetaNetX MNXR105803

918. MAR05690
   homoserine [cytosol] + Na+ [extracellular] + phenylalanine [extracellular] -> homoserine [extracellular] + Na+ [cytosol] + phenylalanine [cytosol]
   Genes: SLC7A6
   Evidence: PMID 14770309, 14770310
   MetaNetX MNXR105702

919. MAR05807
   homoserine [extracellular] + Na+ [extracellular] + proline [cytosol] -> homoserine [cytosol] + Na+ [cytosol] + proline [extracellular]
   Genes: SLC7A6
   Evidence: PMID 14770309, 14770310
   MetaNetX MNXR105804

920. MAR05705
   homoserine [cytosol] + Na+ [extracellular] + tyrosine [extracellular] -> homoserine [extracellular] + Na+ [cytosol] + tyrosine [cytosol]
   Genes: SLC7A6
   Evidence: PMID 14770309, 14770310
   MetaNetX MNXR105717

921. MAR05809
   homoserine [extracellular] + Na+ [extracellular] + valine [cytosol] -> homoserine [cytosol] + Na+ [cytosol] + valine [extracellular]
   Genes: SLC7A6
   Evidence: PMID 14770309, 14770310
   MetaNetX MNXR105806

922. MAR05735
   homoserine [cytosol] + leucine [extracellular] + Na+ [extracellular] -> homoserine [extracellular] + leucine [cytosol] + Na+ [cytosol]
   Genes: SLC7A6
   Evidence: PMID 14770309, 14770310
   MetaNetX MNXR105742

923. MAR05810
   homoserine [extracellular] + Na+ [extracellular] + threonine [cytosol] -> homoserine [cytosol] + Na+ [cytosol] + threonine [extracellular]
   Genes: SLC7A6
   Evidence: PMID 14770309, 14770310
   MetaNetX MNXR105807

924. MAR05750
   homoserine [cytosol] + Na+ [extracellular] + proline [extracellular] -> homoserine [extracellular] + Na+ [cytosol] + proline [cytosol]
   Genes: SLC7A6
   Evidence: PMID 14770309, 14770310
   MetaNetX MNXR105757

925. MAR05811
   homoserine [extracellular] + isoleucine [cytosol] + Na+ [extracellular] -> homoserine [cytosol] + isoleucine [extracellular] + Na+ [cytosol]
   Genes: SLC7A6
   Evidence: PMID 14770309, 14770310
   MetaNetX MNXR105808

926. MAR05780
   homoserine [cytosol] + Na+ [extracellular] + valine [extracellular] -> homoserine [extracellular] + Na+ [cytosol] + valine [cytosol]
   Genes: SLC7A6
   Evidence: PMID 14770309, 14770310
   MetaNetX MNXR105782

927. MAR05897
   homoserine [extracellular] + lysine [cytosol] + Na+ [extracellular] -> homoserine [cytosol] + lysine [extracellular] + Na+ [cytosol]
   Genes: SLC7A6
   Evidence: PMID 14770309, 14770310
   MetaNetX MNXR105893

928. MAR05795
   homoserine [cytosol] + Na+ [extracellular] + threonine [extracellular] -> homoserine [extracellular] + Na+ [cytosol] + threonine [cytosol]
   Genes: SLC7A6
   Evidence: PMID 14770309, 14770310
   MetaNetX MNXR105792

929. MAR05899
   homoserine [extracellular] + Na+ [extracellular] + ornithine [cytosol] -> homoserine [cytosol] + Na+ [cytosol] + ornithine [extracellular]
   Genes: SLC7A6
   Evidence: PMID 14770309, 14770310
   MetaNetX MNXR105895

930. MAR05826
   homoserine [cytosol] + isoleucine [extracellular] + Na+ [extracellular] -> homoserine [extracellular] + isoleucine [cytosol] + Na+ [cytosol]
   Genes: SLC7A6
   Evidence: PMID 14770309, 14770310
   MetaNetX MNXR105823

931. MAR06379
   homoserine [extracellular] + Na+ [extracellular] -> homoserine [cytosol] + Na+ [cytosol]
   Genes: SLC7A2 or SLC7A1 or SLC7A3
   Evidence: PMID 12845534, 10823827, 11452978, 15632147
   MetaNetX MNXR100677 Closed in the default model.

932. MAR05921
   homoserine [cytosol] + lysine [extracellular] -> homoserine [extracellular] + lysine [cytosol]
   Genes: SLC7A9 and SLC7A6 and SLC3A1
   Evidence: PMID 14770309, 14770310
   MetaNetX MNXR105917

933. MAR06383
   H+ [cytosol] + homoserine [extracellular] + Na+ [extracellular] -> H+ [extracellular] + homoserine [cytosol] + Na+ [cytosol]
   Genes: SLC7A2 or SLC7A1 or SLC7A3
   Evidence: PMID 12845534
   MetaNetX MNXR100677 Closed in the default model.

934. MAR05953
   homoserine [cytosol] + ornithine [extracellular] -> homoserine [extracellular] + ornithine [cytosol]
   Genes: SLC7A9 and SLC7A6 and SLC3A1
   Evidence: PMID 14770309, 14770310
   MetaNetX MNXR105947

935. MAR05844
   Na+ [extracellular] + ornithine [cytosol] + serine [extracellular] -> Na+ [cytosol] + ornithine [extracellular] + serine [cytosol]
   Genes: SLC7A6
   Evidence: PMID 14770309, 14770310
   MetaNetX MNXR105840

936. MAR05094
   ornithine [extracellular] -> ornithine [cytosol]
   Genes: SLC7A2 or SLC38A4 or SLC7A1 or SLC7A3
   Evidence: PMID 14770310, 11004451, 15465786, 16082501, 17466261, 7718542, 10049700, 10072483, 10391915, 10574970, 11311135, 11389679, 11557028, 11564694, 11742812, 11827462, 12117417, 12824232, 14574404, 7690540, 9751058, 9759917, 12883891, 16288981, 1904693, 4424190, 6432599, 9868191 Closed in the default model.

937. MAR05849
   methionine [extracellular] + Na+ [extracellular] + ornithine [cytosol] -> methionine [cytosol] + Na+ [cytosol] + ornithine [extracellular]
   Genes: SLC7A6
   Evidence: PMID 14770309, 14770310
   MetaNetX MNXR105845

938. MAR05500
   methionine [cytosol] + serine [extracellular] <-> methionine [extracellular] + serine [cytosol]
   Genes: SLC7A5
   Evidence: PMID 14770309, 14770310
   MetaNetX MNXR105539

939. MAR05512
   methionine [cytosol] + tryptophan [extracellular] <-> methionine [extracellular] + tryptophan [cytosol]
   Genes: SLC7A5
   Evidence: PMID 14770309, 14770310
   MetaNetX MNXR105551

940. MAR05513
   methionine [cytosol] + phenylalanine [extracellular] <-> methionine [extracellular] + phenylalanine [cytosol]
   Genes: SLC7A5
   Evidence: PMID 14770309, 14770310
   MetaNetX MNXR105552

941. MAR05514
   methionine [cytosol] + tyrosine [extracellular] <-> methionine [extracellular] + tyrosine [cytosol]
   Genes: SLC7A5
   Evidence: PMID 14770309, 14770310
   MetaNetX MNXR105553

942. MAR05517
   methionine [cytosol] + proline [extracellular] <-> methionine [extracellular] + proline [cytosol]
   Genes: SLC7A5
   Evidence: PMID 14770309, 14770310
   MetaNetX MNXR105555

943. MAR05519
   methionine [cytosol] + valine [extracellular] <-> methionine [extracellular] + valine [cytosol]
   Genes: SLC7A5
   Evidence: PMID 14770309, 14770310
   MetaNetX MNXR105557

944. MAR05520
   methionine [cytosol] + threonine [extracellular] <-> methionine [extracellular] + threonine [cytosol]
   Genes: SLC7A5
   Evidence: PMID 14770309, 14770310
   MetaNetX MNXR105558

945. MAR05522
   isoleucine [cytosol] + methionine [extracellular] <-> isoleucine [extracellular] + methionine [cytosol]
   Genes: SLC7A5
   Evidence: PMID 14770309, 14770310
   MetaNetX MNXR105560

946. MAR05511
   isoleucine [cytosol] + serine [extracellular] <-> isoleucine [extracellular] + serine [cytosol]
   Genes: SLC7A5
   Evidence: PMID 14770309, 14770310
   MetaNetX MNXR105550

947. MAR05549
   isoleucine [cytosol] + tyrosine [extracellular] <-> isoleucine [extracellular] + tyrosine [cytosol]
   Genes: SLC7A5
   Evidence: PMID 14770309, 14770310
   MetaNetX MNXR105580

948. MAR05562
   isoleucine [cytosol] + leucine [extracellular] <-> isoleucine [extracellular] + leucine [cytosol]
   Genes: SLC7A5
   Evidence: PMID 14770309, 14770310
   MetaNetX MNXR100817

949. MAR05567
   isoleucine [cytosol] + proline [extracellular] <-> isoleucine [extracellular] + proline [cytosol]
   Genes: SLC7A5
   Evidence: PMID 14770309, 14770310
   MetaNetX MNXR105596

950. MAR05574
   isoleucine [cytosol] + valine [extracellular] <-> isoleucine [extracellular] + valine [cytosol]
   Genes: SLC7A5
   Evidence: PMID 14770309, 14770310
   MetaNetX MNXR105603

951. MAR05576
   isoleucine [cytosol] + threonine [extracellular] <-> isoleucine [extracellular] + threonine [cytosol]
   Genes: SLC7A5
   Evidence: PMID 14770309, 14770310
   MetaNetX MNXR105605

952. MAR05815
   isoleucine [extracellular] + Na+ [extracellular] + serine [cytosol] -> isoleucine [cytosol] + Na+ [cytosol] + serine [extracellular]
   Genes: SLC7A6
   Evidence: PMID 14770309, 14770310
   MetaNetX MNXR105812

953. MAR05532
   isoleucine [cytosol] + tryptophan [extracellular] -> isoleucine [extracellular] + tryptophan [cytosol]
   Genes: SLC7A5 or ABCA1
   Evidence: PMID 14770309, 14770310
   MetaNetX MNXR105570 Closed in the default model.

954. MAR05816
   isoleucine [extracellular] + methionine [cytosol] + Na+ [extracellular] -> isoleucine [cytosol] + methionine [extracellular] + Na+ [cytosol]
   Genes: SLC7A6
   Evidence: PMID 14770309, 14770310
   MetaNetX MNXR105813

955. MAR05541
   isoleucine [cytosol] + phenylalanine [extracellular] -> isoleucine [extracellular] + phenylalanine [cytosol]
   Genes: SLC7A5 or ABCA1
   Evidence: PMID 14770309, 14770310
   MetaNetX MNXR100819 Closed in the default model.

956. MAR05817
   isoleucine [extracellular] + Na+ [extracellular] + tryptophan [cytosol] -> isoleucine [cytosol] + Na+ [cytosol] + tryptophan [extracellular]
   Genes: SLC7A6
   Evidence: PMID 14770309, 14770310
   MetaNetX MNXR105814